EMBL GEMs Actinomyces odontolyticus ATCC 17982: Central Metabolism
Organism: Actinomyces odontolyticus ATCC 17982
3 reactions and 6 genes.
The model file names no subsystems; reactions are grouped by the subsystem or pathway that their identifiers have in BiGG, VMH, KEGG or MetaCyc, so a group may be only a fragment of its pathway.

reaction | equation | compartment | EC | gene rule | PMID
FRD2rpp: Fumarate reductase / succinate dehydrogenase (irreversible) (periplasmic, membrane potential dissipating) | Menaquinone 8 [cytosol] + Succinate [cytosol] + 2 H+ [periplasm] → Fumarate [cytosol] + 2 H+ [cytosol] + Menaquinol 8 [cytosol] | several | - | WP_003790501.1 and WP_003790503.1 and WP_034466371.1 | -
INS2D: Inositol 2-dehydrogenase | Myo-Inositol + Nicotinamide adenine dinucleotide → H+ + Nicotinamide adenine dinucleotide - reduced + 2-Inosose | cytosol | 1.1.1.18 | WP_003790175.1 or WP_003793372.1 | -
PPDK: Pyruvate,phosphate dikinase. | ATP + Phosphate + Pyruvate → AMP + H+ + Phosphoenolpyruvate + Diphosphate | cytosol | 2.7.9.1 | WP_003791967.1 | -

Genes: WP_003790501.1, WP_003790503.1, WP_034466371.1, WP_003790175.1, WP_003793372.1, WP_003791967.1